SRR9222105.asm1 (Gibbons-Lab/2021_microbiome_course_data): Valine, leucine, and isoleucine metabolism
Organism: an organism or community that the file does not name
23 reactions and 17 genes.
The model file names no subsystems; reactions are grouped by the subsystem or pathway that their identifiers have in BiGG, VMH, KEGG or MetaCyc, so a group may be only a fragment of its pathway.

1. 3-hydroxyisobutyryl-CoA hydrolase, EC 3.1.2.4
   (S)-3-Hydroxyisobutyryl-CoA + H2O -> 3-Hydroxy-2-methylpropanoate + CoA + H+  (cytosol)
   MetaNetX MNXR137943

2. 3-hydroxyisobutyrate dehydrogenase, EC 1.1.1.35
   3-Hydroxy-2-methylpropanoate + NAD+ -> H+ + (S)-Methylmalonate semialdehyde + NADH  (cytosol)
   Genes: k141_28_69
   MetaNetX MNXR100633

3. L 3 aminoisobutyrate transaminase
   L-Alanine + (S)-Methylmalonate semialdehyde <-> L-3-Amino-isobutanoate + Pyruvate  (cytosol)

4. 2-aceto-2-hydroxybutanoate synthase, EC 2.2.1.6
   2-Oxobutanoate + H+ + Pyruvate -> (S)-2-Aceto-2-hydroxybutanoate + CO2  (cytosol)
   Genes: k141_30_412 or k141_30_413 or (k141_30_412 and k141_30_413)
   Rhea 27654, 27655; KEGG R08648; MetaNetX MNXR95260

5. Ketol-acid reductoisomerase (2-Acetolactate), EC 1.1.1.86
   (S)-2-Aceto-2-hydroxybutanoate + H+ + NADPH <-> (R)-2,3-Dihydroxy-3-methylpentanoate + NADP+  (cytosol)
   Genes: k141_30_411
   Rhea 13493, 13494; MetaNetX MNXR100902

6. Dihydroxy-acid dehydratase (2,3-dihydroxy-3-methylpentanoate), EC 4.2.1.9
   (R)-2,3-Dihydroxy-3-methylpentanoate -> (S)-3-Methyl-2-oxopentanoate + H2O  (cytosol)
   Genes: k141_30_410
   Rhea 27694, 27695; KEGG R05070; MetaNetX MNXR97359

7. Isoleucine transaminase, EC 2.6.1.42
   2-Oxoglutarate + L-Isoleucine <-> (S)-3-Methyl-2-oxopentanoate + L-Glutamate  (cytosol)
   Genes: k141_28_2
   Rhea 24801, 24802; KEGG R02199; MetaNetX MNXR96228

8. Leucine transaminase, EC 2.6.1.42, 2.6.1.6, 2.6.1.67
   2-Oxoglutarate + L-Leucine <-> 4-Methyl-2-oxopentanoate + L-Glutamate  (cytosol)
   Genes: k141_28_2
   Rhea 18321, 18322; KEGG R01090; MetaNetX MNXR96229

9. Valine transaminase, EC 2.6.1.42, 2.6.1.6
   2-Oxoglutarate + L-Valine <-> 3-Methyl-2-oxobutanoate + L-Glutamate  (cytosol)
   Genes: k141_28_2 or k141_45_45
   Rhea 24813, 24814; KEGG R01214; MetaNetX MNXR96230

10. 2-isopropylmalate synthase, EC 2.3.3.13
   3-Methyl-2-oxobutanoate + Acetyl-CoA + H2O -> 3-Carboxy-3-hydroxy-4-methylpentanoate + CoA + H+  (cytosol)
   Genes: k141_15_18
   Rhea 21524, 21525; KEGG R01213; MetaNetX MNXR100879

11. 2-isopropylmalate hydratase, EC 4.2.1.33
   2-Isopropylmaleate + H2O <-> 3-Carboxy-3-hydroxy-4-methylpentanoate  (cytosol)
   Genes: k141_15_16 or k141_15_17 or (k141_15_16 and k141_15_17)
   Rhea 16293, 16294; KEGG R03968; MetaNetX MNXR100826

12. Valine-pyruvate aminotransferase, EC 2.6.1.66
   3-Methyl-2-oxobutanoate + L-Alanine <-> Pyruvate + L-Valine  (cytosol)
   Genes: k141_49_106
   Rhea 22912, 22913; KEGG R01215; MetaNetX MNXR105217

13. Acetolactate synthase, EC 2.2.1.6
   H+ + 2 Pyruvate -> (S)-2-Acetolactate + CO2  (cytosol)
   Genes: k141_30_412 or k141_30_413 or k141_61_252 or (k141_30_412 and k141_30_413)
   Rhea 25249, 25250; KEGG R00226; MetaNetX MNXR95271

14. Ketol-acid reductoisomerase (2,3-dihydroxy-3-methylbutanoate), EC 1.1.1.383, 1.1.1.86
   (R)-2,3-Dihydroxy-3-methylbutanoate + NADP+ <-> (S)-2-Acetolactate + H+ + NADPH  (cytosol)
   Genes: k141_30_411
   Rhea 22068, 22069; KEGG R04439; MetaNetX MNXR97523

15. Acyl CoA dehydrogenase  isobutyryl CoA, EC 1.3.99.2
   2 Isobutyryl-CoA + O2 -> 2 2-Methylprop-2-enoyl-CoA + 2 H2O  (cytosol)
   Genes: k141_10_35
   MetaNetX MNXR95362

16. Dihydroxy-acid dehydratase (2,3-dihydroxy-3-methylbutanoate), EC 4.2.1.9
   (R)-2,3-Dihydroxy-3-methylbutanoate -> 3-Methyl-2-oxobutanoate + H2O  (cytosol)
   Genes: k141_30_410
   Rhea 24809, 24810; KEGG R04441; MetaNetX MNXR97358

17. 3-isopropylmalate dehydrogenase, EC 1.1.1.85
   3-Carboxy-2-hydroxy-4-methylpentanoate + NAD+ -> 3-Carboxy-4-methyl-2-oxopentanoate + H+ + NADH  (cytosol)
   Genes: k141_15_15 or k141_41_97
   Rhea 10892, 10893; KEGG R04426; MetaNetX MNXR100878

18. 2-Oxo-4-methyl-3-carboxypentanoate decarboxylation, EC 1.1.1.85
   3-Carboxy-4-methyl-2-oxopentanoate + H+ -> 4-Methyl-2-oxopentanoate + CO2  (cytosol)
   Genes: k141_15_15 or k141_28_2 or k141_41_97 (can also be spontaneous)
   Rhea 25078, 25079; KEGG R01652; MetaNetX MNXR102180

19. 3-isopropylmalate dehydratase, EC 4.2.1.33
   3-Carboxy-2-hydroxy-4-methylpentanoate <-> 2-Isopropylmaleate + H2O  (cytosol)
   Genes: k141_15_16 or k141_15_17 or (k141_15_16 and k141_15_17)
   Rhea 10676, 10677; KEGG R04001; MetaNetX MNXR100827

20. MB2CFO
   FAD + 2-methylbutanoyl-CoA -> Trans-2-Methylbut-2-enoyl-CoA + FADH2 + 4 H+  (cytosol)
   Genes: k141_10_35

21. Methylmalonate semialdehyde dehydrogenase, EC 1.2.1.27
   2-Methyl-3-oxopropanoate + CoA + NAD+ -> CO2 + NADH + Propanoyl-CoA  (cytosol)
   KEGG R00922; MetaNetX MNXR101662

22. L-threonine deaminase, EC 4.3.1.19
   L-Threonine -> 2-Oxobutanoate + Ammonium  (cytosol)
   Genes: k141_30_414 or k141_55_17 or k141_61_252
   Rhea 22108, 22109; KEGG R00996; MetaNetX MNXR104714

23. Isoleucine biosynthesi step i
   2-Oxobutanoate + Hydroxy ethyl Thiamin diphosphate -> (S)-2-Aceto-2-hydroxybutanoate + Thiamine diphosphate  (cytosol)
   Genes: k141_30_413 or (k141_30_412 and k141_30_413)
   MetaNetX MNXR105294

Genes: k141_30_412, k141_30_413, k141_61_252, k141_10_35, k141_30_410, k141_28_69, k141_28_2, k141_15_15, k141_41_97, k141_15_16, k141_15_17, k141_15_18, k141_30_411, k141_30_414, k141_55_17, k141_45_45, k141_49_106